One subsystem of 821.4651 (emmamglass/PATHGENN), a genome-scale metabolic model of Phocaeicola vulgatus: 20 reactions and 37 genes.
The model file names no subsystems; reactions are grouped by the subsystem or pathway that their identifiers have in BiGG, VMH, KEGG or MetaCyc, so a group may be only a fragment of its pathway.
Gene identifiers with a prefix, such as bvu:BVU_2272, appear to be sequence matches in KEGG and can belong to other species.

reaction | equation | compartment | EC | gene rule | PMID
2-Oxosuccinamate amidohydrolase | 2-Oxosuccinamate + H2O <-> NH3 + Oxaloacetate | cytosol | 3.5.1.-, 3.5.1.3 | bvu:BVU_2272 or clj:CLJU_c21390 | -
2-oxoglutarate-glutamate aminotransferase | 2-Oxoglutarate + L-Aspartate <-> L-Glutamate + Oxaloacetate | cytosol | 2.6.1.1 | bvu:BVU_0144 or metf:CFE53_03530 or bvu:BVU_3865 | -
Glutamate-Ammonia Ligase | ATP + NH3 + L-Glutamate -> ADP + Phosphate + L-Glutamine + H+ | cytosol | 6.3.1.2 | bvu:BVU_4001 or bvu:BVU_3579 or bvu:BVU_3530 | -
GLUN | H2O + L-Glutamine -> NH3 + L-Glutamate | cytosol | 3.5.1.2, 3.5.1.38, 6.3.5.4 | haxi:HAALTHF_04080n or bvu:BVU_1414 or bvu:BVU_3997 or bvu:BVU_0410 or bvu:BVU_3998 or bvu:BVU_3896 or bdh:GV66_21480 | -
GOGAT | NADP + 2 L-Glutamate <-> NADPH + 2-Oxoglutarate + L-Glutamine + H+ | cytosol | 1.4.1.13 | bvu:BVU_4008 or bvu:BVU_3640 or bvu:BVU_4007 | -
Glutamate Dehydrogenase 2 | H2O + NADP + L-Glutamate <-> NADPH + NH3 + 2-Oxoglutarate + H+ | cytosol | 1.4.1.3, 1.4.1.4 | bvu:BVU_4008 or bvu:BVU_3640 or bvu:BVU_0246 or bvu:BVU_0251 or bvu:BVU_4007 or mbj:KQ51_01037 | -
2-Oxoglutaramate amidohydrolase | 2-Oxoglutaramate + H2O <-> NH3 + 2-Oxoglutarate | cytosol | 3.5.1.-, 3.5.1.111, 3.5.1.3 | bvu:BVU_2272 or clj:CLJU_c21390 | -
Glucosamine--Fructose-6-Phosphate Aminotransferase (Isomerizing) | L-Glutamine + D-fructose-6-phosphate <-> L-Glutamate + D-Glucosamine phosphate | cytosol | 2.6.1.16 | bvu:BVU_4000 | -
GLUDC | L-Glutamate + H+ -> GABA + CO2 | cytosol | 4.1.1.15 | bvu:BVU_3895 | -
(S)-1-Pyrroline-5-Carboxylate:Nadp+ Oxidoreductase | 1-Pyrroline-5-carboxylate + 2 H2O + NADP <-> NADPH + L-Glutamate + H+ | cytosol | 1.5.1.12 | bvu:BVU_3604 | -
1-Pyrroline-5-Carboxylate Dehydrogenase | 2 H2O + NAD + 1-Pyrroline-5-carboxylate <-> NADH + L-Glutamate + H+ | cytosol | 1.5.1.12 | bvu:BVU_3604 | -
AS | H2O + ATP + L-Aspartate + L-Glutamine -> PPi + AMP + L-Glutamate + 2 H+ + L-Asparagine | cytosol | 6.3.5.4 | bdo:EL88_14945 | -
ASNN | L-Asparagine + H2O -> NH3 + L-Aspartate | cytosol | 3.5.1.1, 3.5.1.38 | bvu:BVU_2792 or bvu:BVU_4094 or oan:Oant_0630 | -
L-Aspartate ammonia-lyase | L-Aspartate <-> NH3 + Fumarate | cytosol | 3.5.1.38, 4.3.1.1 | bvu:BVU_3880 or nev:NTE_00759 | -
2-(Nomega-L-arginino)succinate arginine-lyase (fumarate-forming) | L-Argininosuccinate <-> L-Arginine + Fumarate | cytosol | 4.3.2.1 | bvu:BVU_0858 | -
ARGSS | ATP + L-Aspartate + Citrulline -> PPi + AMP + 2 H+ + L-Argininosuccinate | cytosol | 6.3.4.5 | bvu:BVU_0592 or bbg:BGIGA_320 | -
L-ASPARTATE-OXIDASE-RXN | H2O + O2 + L-Aspartate -> NH3 + H2O2 + Oxaloacetate | cytosol | 1.4.3.16, 1.4.3.2 | bvu:BVU_1113 | -
L-Aspartate:ammonia ligase (AMP-forming) | ATP + NH3 + L-Aspartate -> PPi + AMP + 2 H+ + L-Asparagine | cytosol | 6.3.1.1, 6.3.5.4 | bvu:BVU_4147 | -
L-Aspartate 4-Carboxy-Lyase (L-Alanine-Forming) | L-Aspartate + H+ -> CO2 + L-Alanine | cytosol | 4.1.1.12 | bvu:BVU_2264 | -
L-Alanine:NAD+ oxidoreductase (deaminating) | H2O + NAD + L-Alanine <-> NADH + NH3 + Pyruvate + H+ | cytosol | 1.4.1.1 | bvu:BVU_3807 | -

Subsystem: Alanine, aspartate and glutamate metabolism